EMBL GEMs Acholeplasma axanthum ATCC 25176: Methionine Metabolism
Organism: Acholeplasma axanthum ATCC 25176
8 reactions and 6 genes.
The model file names no subsystems; reactions are grouped by the subsystem or pathway that their identifiers have in BiGG, VMH, KEGG or MetaCyc, so a group may be only a fragment of its pathway.

1. Cystathionine b-lyase, EC 4.4.1.8
   L-Cystathionine + H2O → L-Homocysteine + Ammonium + Pyruvate  (cytosol)
   Genes: WP_026390120.1

2. Cystathionine beta synthase, EC 4.2.1.22
   L-Homocysteine + L-Serine → L-Cystathionine + H2O  (cytosol)
   Genes: WP_052590124.1

3. Cytosine 5 methyltransferase, EC 2.1.1.37
   S-Adenosyl-L-methionine + Cytosine ⇌ S-Adenosyl-L-homocysteine + H+ + 5-Methylcytosine  (cytosol)

4. Methionine adenosyltransferase, EC 2.5.1.6
   ATP + H2O + L-Methionine → S-Adenosyl-L-methionine + Phosphate + Diphosphate  (cytosol)
   Genes: WP_026390165.1 or WP_035375498.1

5. Methionine oxidation (spontaneous)
   Hydrogen peroxide + L-Methionine → H2O + L-Methionine Sulfoxide  (cytosol)
   Genes: none (spontaneous)

6. L-methionine-S-oxide reductase, EC 1.8.4.14
   L-Methionine Sulfoxide + Reduced thioredoxin → H2O + L-Methionine + Oxidized thioredoxin  (cytosol)
   Genes: WP_035375615.1 or (WP_026391061.1 and WP_035375615.1)

7. Methionine oxidation 2 (spontaneous)
   Hydrogen peroxide + L-Methionine → H2O + L-methionine-R-sulfoxide  (cytosol)
   Genes: none (spontaneous)

8. L-methionine-R-sulfoxide reductase, EC 1.8.4.14
   L-methionine-R-sulfoxide + Reduced thioredoxin → H2O + L-Methionine + Oxidized thioredoxin  (cytosol)
   Genes: WP_035375615.1